One subsystem of AGORA2 Escherichia coli O26 H11 str CVM9952, a genome-scale metabolic model of Escherichia coli O26 H11 str CVM9952, version 2.01: 11 reactions and 14 genes.

reaction | equation | compartment | EC | gene rule | PMID
Acetoacetyl Coenzyme A:Acetate Coa-Transferase | Acetoacetate + ATP + CoA → Acetoacetyl-CoA + AMP + Diphosphate | cytosol | 6.2.1.16 | unknown gene and BD54_RS10930 | -
Methylmalonyl-CoA mutase | Succinyl-CoA ⇌ (R)-methylmalonyl-CoA(5-) | cytosol | 5.4.99.2 | BD54_RS18440 | -
2-Oxobutanoate formate lyase | 2-Oxobutanoate + CoA → Formate + Propanoyl-CoA | cytosol | 2.3.1.54 | (BD54_RS15335 or BD54_RS04670 or BD54_RS14935 or BD54_RS19860) or BD54_RS19860 | -
2-Methylcitrate Synthase | H2O + Oxaloacetate + Propanoyl-CoA → 2-methylcitrate(3-) + CoA + H+ | cytosol | 2.3.3.5 | BD54_RS22610 | -
2-methylcitrate dehydratase | 2-methylcitrate(3-) → (Z)-but-2-ene-1,2,3-tricarboxylate + H2O | cytosol | 4.2.1.79 | BD54_RS22605 | -
2-methylisocitrate dehydratase | (Z)-but-2-ene-1,2,3-tricarboxylate + H2O → (2S,3R)-3-hydroxybutane-1,2,3-tricarboxylate | cytosol | 4.2.1.99 | - | -
methylisocitrate lyase | (2S,3R)-3-hydroxybutane-1,2,3-tricarboxylate ⇌ Pyruvate + Succinate | cytosol | 4.1.3.30 | BD54_RS22615 | -
Phosphate acetyltransferase | phosphate + Propanoyl-CoA → CoA + Propanoyl phosphate | cytosol | 2.3.1.8 | BD54_RS25490 | -
Propionate kinase | ADP + Propanoyl phosphate ⇌ ATP + Propionate | cytosol | 2.7.2.1 | (BD54_RS19865 or BD54_RS25485) or BD54_RS19865 | -
Acetate Coenzyme A Ligase (ADP-Forming) | ATP + CoA + Propionate → ADP + phosphate + Propanoyl-CoA | cytosol | 6.2.1.13 | BD54_RS26750 and BD54_RS22600 | -
Acetyl Coenzyme A Synthase (Propionate) | ATP + CoA + Propionate → AMP + Propanoyl-CoA + Diphosphate | cytosol | 6.2.1.17 | BD54_RS22600 | -

Genes: BD54_RS10930, BD54_RS26750, BD54_RS22600, BD54_RS22605, BD54_RS22615, BD54_RS22610, BD54_RS18440, BD54_RS15335, BD54_RS04670, BD54_RS14935, BD54_RS19860, BD54_RS19865, BD54_RS25485, BD54_RS25490

Subsystem: Propanoate metabolism